Cardiolipin Biosynthesis CL(16:1(9Z)/22:5(4Z,7Z,10Z,13Z,16Z)/16:1(9Z)/22:5(4Z,7Z,10Z,13Z,16Z)) (SMP0078005, PW079021)

Organism: Bos taurus
Category: Metabolic

Description:
Cardiolipin (CL) is an important component of the inner mitochondrial membrane where it constitutes about 20% of the total lipid composition. It is essential for the optimal function of numerous enzymes that are involved in mitochondrial energy metabolism. (Wikipedia) Cardiolipin biosynthesis occurs mainly in the mitochondria, but there also exists an alternative synthesis route for CDP-diacylglycerol that takes place in the endoplasmic reticulum. This second route may supplement this pathway. All membrane-localized enzymes are coloured dark green in the image. First, dihydroxyacetone phosphate (or glycerone phosphate) from glycolysis is used by the cytosolic enzyme glycerol-3-phosphate dehydrogenase [NAD(+)] to synthesize sn-glycerol 3-phosphate. Second, the mitochondrial outer membrane enzyme glycerol-3-phosphate acyltransferase esterifies an acyl-group to the sn-1 position of sn-glycerol 3-phosphate to form 1-acyl-sn-glycerol 3-phosphate (lysophosphatidic acid or LPA). Third, the enzyme 1-acyl-sn-glycerol-3-phosphate acyltransferase converts LPA into phosphatidic acid (PA or 1,2-diacyl-sn-glycerol 3-phosphate) by esterifying an acyl-group to the sn-2 position of the glycerol backbone. PA is then transferred to the inner mitochondrial membrane to continue cardiolipin synthesis. Fourth, magnesium-dependent phosphatidate cytidylyltransferase catalyzes the conversion of PA into CDP-diacylglycerol. Fifth, CDP-diacylglycerol--glycerol-3-phosphate 3-phosphatidyltransferase synthesizes phosphatidylglycerophosphate (PGP). Sixth, phosphatidylglycerophosphatase and protein-tyrosine phosphatase dephosphorylates PGP to form phosphatidylglycerol (PG). Last, cardiolipin synthase catalyzes the synthesis of cardiolipin by transferring a phosphatidyl group from a second CDP-diacylglycerol to PG. It requires a divalent metal cation cofactor.

Reactions and transport:
1. NADH + Dihydroxyacetone phosphate + Hydrogen Ion => NAD + Glycerol 3-phosphate; catalysed by Glycerol-3-phosphate dehydrogenase [NAD(+)], cytoplasmic (GPD1)
2. Palmitoleyl-CoA + Glycerol 3-phosphate => Coenzyme A + LPA(16:1(9Z)/0:0); catalysed by Dihydroxyacetone phosphate acyltransferase (GNPAT)
3. Osbondoyl-CoA + LPA(16:1(9Z)/0:0) => PA(16:1(9Z)/22:5(4Z,7Z,10Z,13Z,16Z)) + Coenzyme A; catalysed by 1-acyl-sn-glycerol-3-phosphate acyltransferase delta (AGPAT4)
4. Transport: PA(16:1(9Z)/22:5(4Z,7Z,10Z,13Z,16Z)) [Mitochondrial Outer Membrane] => PA(16:1(9Z)/22:5(4Z,7Z,10Z,13Z,16Z)) [Mitochondrial Inner Membrane]
5. PA(16:1(9Z)/22:5(4Z,7Z,10Z,13Z,16Z)) + Cytidine triphosphate => Pyrophosphate + CDP-DG(16:1(9Z)/22:5(4Z,7Z,10Z,13Z,16Z)); catalysed by Phosphatidate cytidylyltransferase 2 (CDS2); EC 2.7.7.41
6. Glycerol 3-phosphate + CDP-DG(16:1(9Z)/22:5(4Z,7Z,10Z,13Z,16Z)) => Cytidine monophosphate + PGP(16:1(9Z)/22:5(4Z,7Z,10Z,13Z,16Z)); catalysed by CDP-diacylglycerol--glycerol-3-phosphate 3-phosphatidyltransferase, mitochondrial (PGS1); EC 2.7.8.5
7. PGP(16:1(9Z)/22:5(4Z,7Z,10Z,13Z,16Z)) + Water => PG(16:1(9Z)/22:5(4Z,7Z,10Z,13Z,16Z)) + Phosphate; catalysed by Protein tyrosine phosphatase, mitochondrial 1 (PTPMT1)
8. PG(16:1(9Z)/22:5(4Z,7Z,10Z,13Z,16Z)) + CDP-DG(16:1(9Z)/22:5(4Z,7Z,10Z,13Z,16Z)) => Cytidine monophosphate + CL(16:1(9Z)/22:5(4Z,7Z,10Z,13Z,16Z)/16:1(9Z)/22:5(4Z,7Z,10Z,13Z,16Z)); catalysed by CRLS1 protein (CRLS1)

Linked pathways:
Glycolysis via Dihydroxyacetone phosphate

Proteins:
Glycerol-3-phosphate dehydrogenase [NAD(+)], cytoplasmic (GPD1, Q5EA88); Phosphatidate cytidylyltransferase 2 (CDS2, A0JNC1); Dihydroxyacetone phosphate acyltransferase (GNPAT, A4IF87); CDP-diacylglycerol--glycerol-3-phosphate 3-phosphatidyltransferase, mitochondrial (PGS1, Q2KJ28); CRLS1 protein (CRLS1, A5PJS7); Protein tyrosine phosphatase, mitochondrial 1 (PTPMT1, Q2NKZ7); 1-acyl-sn-glycerol-3-phosphate acyltransferase delta (AGPAT4, Q5E9R2)

Metabolites:
CDP-DG(16:1(9Z)/22:5(4Z,7Z,10Z,13Z,16Z)); CL(16:1(9Z)/22:5(4Z,7Z,10Z,13Z,16Z)/16:1(9Z)/22:5(4Z,7Z,10Z,13Z,16Z)); Coenzyme A; Cytidine monophosphate; Cytidine triphosphate; Dihydroxyacetone phosphate; Glycerol 3-phosphate; Hydrogen Ion; LPA(16:1(9Z)/0:0); NAD; NADH; Osbondoyl-CoA; PA(16:1(9Z)/22:5(4Z,7Z,10Z,13Z,16Z)); PG(16:1(9Z)/22:5(4Z,7Z,10Z,13Z,16Z)); PGP(16:1(9Z)/22:5(4Z,7Z,10Z,13Z,16Z)); Palmitoleyl-CoA; Phosphate; Pyrophosphate; Water